One subsystem of Full_Data_Base.xml (MarindeMasLab/THG_The-Human-GEM-protocol), a genome-scale metabolic model of an organism or community that the file does not name: 54 reactions and 52 genes.

reaction | equation | compartment | EC | gene rule | PMID
R08262_cytosol | Morphine + UDP-glucuronate -> Morphine-3-glucuronide + UDP | cytosol | 2.4.1.17 | UGT2B11 or UGT1A8 or UGT1A4 | -
R08294_cytosol | Lidocaine + NADPH + Oxygen + H+ -> 3-Hydroxylidocaine + NADP+ + H2O | cytosol | 1.14.14.1 | POR or CYP2B6 or CYP2C9 or CYP2G1P or CYP1A2 or CYP2A6 or CYP2U1 or CYP2C19 or CYP1B1 or CYP3A4 or CYP4X1 or CYP2E1 or CYP2S1 or CYP2J2 | -
R08310_cytosol | 4-Hydroxy-5-phenyltetrahydro-1,3-oxazin-2-one + NAD+ -> 5-Phenyl-1,3-oxazinane-2,4-dione + NADH + H+ | cytosol | 1.1.1.1 | ADH6 or ADH1B or ADH5 or ADH4 | -
R08310_nucleus | 4-Hydroxy-5-phenyltetrahydro-1,3-oxazin-2-one + NAD+ -> 5-Phenyl-1,3-oxazinane-2,4-dione + NADH + H+ | nucleus | 1.1.1.1 | ADH1B or ADH4 | -
R08310_extracellular | 4-Hydroxy-5-phenyltetrahydro-1,3-oxazin-2-one + NAD+ -> 5-Phenyl-1,3-oxazinane-2,4-dione + NADH + H+ | extracellular space | 1.1.1.1 | ADH6 | -
R08271_cytosol | Tamoxifen + NADPH + Oxygen + H+ -> alpha-Hydroxytamoxifen + NADP+ + H2O | cytosol | 1.14.13.32 | CYP2J2 or CYP3A4 | -
R08318_cytosol | 2-Hydroxycarbamazepine + H+ -> 2-Hydroxyiminostilbene | cytosol | 1.14.13.32 | CYP2J2 or CYP3A4 | -
R08313_cytosol | Carbamazepine + NADPH + H+ + Oxygen -> 3-Hydroxycarbamazepine + NADP+ + H2O | cytosol | 1.14.13.32 | CYP2J2 or CYP3A4 | -
R08267_cytosol | Tamoxifen + NADPH + Oxygen + H+ -> Hydroxytamoxifen + NADP+ + H2O | cytosol | 1.14.14.1 | POR or CYP2B6 or CYP2C9 or CYP1A2 or CYP2A6 or CYP2U1 or CYP2C19 or CYP1B1 or CYP3A4 or CYP4X1 or CYP2E1 or CYP2S1 or CYP2G1P | -
R08269_cytosol | Hydroxytamoxifen + H+ -> Endoxifen | cytosol | 1.14.13.32 | CYP2J2 or CYP3A4 | -
R08341_cytosol | Levomethadyl acetate + H+ -> L-alpha-Acetyl-N-normethadol | cytosol | 1.14.13.32 | CYP2J2 or CYP3A4 | -
R08342_cytosol | L-alpha-Acetyl-N-normethadol + H+ -> L-alpha-Acetyl-N,N-dinormethadol | cytosol | 1.14.13.32 | CYP2J2 or CYP3A4 | -
R08339_cytosol | Methadone + H+ -> 2-Ethylidene-1,5-dimethyl-3,3-diphenylpyrrolidine | cytosol | 1.14.13.32 | CYP2J2 or CYP3A4 | -
R08340_cytosol | 2-Ethylidene-1,5-dimethyl-3,3-diphenylpyrrolidine + H+ -> 2-Ethyl-5-methyl-3,3-diphenyl-1-pyrroline | cytosol | 1.14.13.32 | CYP2J2 or CYP3A4 | -
R08344_cytosol | Citalopram + H2O -> Citalopram N-oxide + 2 H+ | cytosol | 1.14.14.1 | POR or CYP2B6 or CYP2C9 or CYP1A2 or CYP2A6 or CYP2U1 or CYP2C19 or CYP1B1 or CYP3A4 or CYP4X1 or CYP2E1 or CYP2S1 or CYP2G1P | -
R08293_cytosol | Lidocaine + H+ -> Monoethylglycinexylidide | cytosol | 1.14.14.1 | POR or CYP2B6 or CYP2C9 or CYP2G1P or CYP1A2 or CYP2A6 or CYP2U1 or CYP2C19 or CYP1B1 or CYP3A4 or CYP4X1 or CYP2E1 or CYP2S1 or CYP2J2 | -
R08285_cytosol | Ifosfamide + NADPH + H+ + Oxygen -> 4-Hydroxyifosfamide + NADP+ + H2O | cytosol | 1.14.13.32 | CYP2C19 or CYP2J2 or CYP2C9 or CYP3A4 | -
R08306_cytosol | 2-Phenyl-1,3-propanediol monocarbamate + NAD+ -> 3-Carbamoyl-2-phenylpropionaldehyde + NADH + H+ | cytosol | 1.1.1.1 | ADH6 or ADH1B or ADH5 or ADH4 | -
R08307_cytosol | 3-Carbamoyl-2-phenylpropionaldehyde + NAD+ + H2O -> 3-Carbamoyl-2-phenylpropionic acid + NADH + H+ | cytosol | 1.2.1.5 | ALDH3B1 | -
R08306_nucleus | 2-Phenyl-1,3-propanediol monocarbamate + NAD+ -> 3-Carbamoyl-2-phenylpropionaldehyde + NADH + H+ | nucleus | 1.1.1.1 | ADH1B or ADH4 | -
R08306_extracellular | 2-Phenyl-1,3-propanediol monocarbamate + NAD+ -> 3-Carbamoyl-2-phenylpropionaldehyde + NADH + H+ | extracellular space | 1.1.1.1 | ADH6 | -
R08346_cytosol | 2 H2O + Oxygen + Citalopram -> 1.5 Hydrogen peroxide + Dimethylamine + Citalopram aldehyde | cytosol | 1.4.3.4 | MAOB or MAOA | -
R08349_cytosol | Citalopram aldehyde + H2O + Oxygen -> Citalopram propionic acid + Hydrogen peroxide | cytosol | 1.2.3.1 | AOX2 or AOX1 | -
R08327_cytosol | Valproic acid + NADPH + H+ + Oxygen -> 3-Hydroxyvalproic acid + NADP+ + H2O | cytosol | - | - | -
R08303_cytosol | Felbamate + NADPH + H+ + Oxygen -> p-Hydroxyfelbamate + NADP+ + H2O | cytosol | 1.14.13.32 | CYP2J2 or CYP3A4 | -
R08276_cytosol | 3 Cyclophosphamide + 2 H2O -> 3 Dechloroethylcyclophosphamide + 2 Chloroacetaldehyde + 7 H+ | cytosol | 1.14.13.32 | CYP2J2 or CYP3A4 | -
R08312_cytosol | Carbamazepine + NADPH + H+ + Oxygen -> Carbamazepine-10,11-epoxide + NADP+ + H2O | cytosol | 1.14.13.32 | POR or CYP2B6 or CYP2C9 or CYP2G1P or CYP2A6 or CYP1A2 or CYP2U1 or CYP2C19 or CYP1B1 or CYP3A4 or CYP4X1 or CYP2E1 or CYP2S1 or CYP2J2 | -
R08280_cytosol | Aldophosphamide + Glutathione + H+ -> 4-Glutathionyl cyclophosphamide + H2O | cytosol | 2.5.1.18 | GSTM5 or GSTA4 or GSTZ1 or GSTP1 or GSTK1 or GSTT1 or MGST3 or PTGDS or GSTM3 or GSTM2 or GSTM1 or MGST1 or GSTT2 or HPGDS or GSTA5 or GSTO2 or GSTA3 or GSTA1 or GSTT4 or MGST2 or GSTA2 | -
R08280_nucleus | Aldophosphamide + Glutathione + H+ -> 4-Glutathionyl cyclophosphamide + H2O | nucleus | 2.5.1.18 | MGST2 or GSTP1 or GSTM3 or MGST3 or PTGDS or GSTT2 or HPGDS | -
R08280_mitochondria | Aldophosphamide + Glutathione + H+ -> 4-Glutathionyl cyclophosphamide + H2O | mitochondrion | 2.5.1.18 | MGST1 or GSTP1 or GSTK1 | -
R08280_golgi apparatus | Aldophosphamide + Glutathione + H+ -> 4-Glutathionyl cyclophosphamide + H2O | Golgi apparatus | 2.5.1.18 | PTGDS | -
R08280_extracellular | Aldophosphamide + Glutathione + H+ -> 4-Glutathionyl cyclophosphamide + H2O | extracellular space | 2.5.1.18 | GSTA5 or GSTO2 or GSTA3 or GSTA1 or GSTP1 or GSTM3 or GSTK1 or GSTM2 or GSTA2 or GSTT1 or PTGDS or GSTT2 | -
R08280_peroxisome | Aldophosphamide + Glutathione + H+ -> 4-Glutathionyl cyclophosphamide + H2O | compartment x | 2.5.1.18 | MGST1 or GSTK1 | -
R08280_endoplasmic reticulum | Aldophosphamide + Glutathione + H+ -> 4-Glutathionyl cyclophosphamide + H2O | endoplasmic reticulum | 2.5.1.18 | MGST3 or MGST1 or MGST2 or PTGDS | -
R08268_cytosol | Tamoxifen + H+ -> N-Desmethyltamoxifen | cytosol | 1.14.13.32 | CYP2J2 or CYP3A4 | -
R08272_cytosol | N-Desmethyltamoxifen + H+ -> N,N-Didesmethyltamoxifen | cytosol | 1.14.13.32 | CYP2J2 or CYP3A4 | -
R08270_cytosol | N-Desmethyltamoxifen + NADPH + Oxygen + H+ -> Endoxifen + NADP+ + H2O | cytosol | 1.14.14.1 | POR or CYP2B6 or CYP2C9 or CYP1A2 or CYP2A6 or CYP2U1 or CYP2C19 or CYP1B1 or CYP3A4 or CYP4X1 or CYP2E1 or CYP2S1 or CYP2G1P | -
R08274_cytosol | N-Desmethyltamoxifen + NADPH + H+ + Oxygen -> alpha-Hydroxy-N-desmethyltamoxifen + H2O + NADP+ | cytosol | 1.14.13.32 | CYP2J2 or CYP3A4 | -
R08275_cytosol | Cyclophosphamide + NADPH + H+ + Oxygen -> 4-Hydroxycyclophosphamide + NADP+ + H2O | cytosol | 1.14.13.32 | CYP2C19 or CYP2J2 or CYP2C9 or CYP3A4 | -
R08277_cytosol | 4-Hydroxycyclophosphamide -> 4-Ketocyclophosphamide + 2 H+ | cytosol | 1.14.13.32 | CYP2J2 or CYP3A4 | -
R08304_cytosol | Felbamate + NADPH + H+ + Oxygen -> 2-Hydroxyfelbamate + NADP+ + H2O | cytosol | 1.14.13.32 | CYP2J2 or CYP3A4 | -
R08343_cytosol | Citalopram + H+ -> Demethylcitalopram | cytosol | 1.14.13.32 | POR or CYP2B6 or CYP2C9 or CYP2G1P or CYP2A6 or CYP1A2 or CYP2U1 or CYP2C19 or CYP1B1 or CYP3A4 or CYP4X1 or CYP2E1 or CYP2S1 or CYP2J2 | -
R08347_cytosol | 2 H2O + Oxygen + Demethylcitalopram -> 1.5 Hydrogen peroxide + Methylamine + Citalopram aldehyde | cytosol | 1.4.3.4 | MAOB or MAOA | -
R08345_cytosol | Demethylcitalopram + H+ -> Didemethylcitalopram | cytosol | 1.14.14.1 | POR or CYP2B6 or CYP2C9 or CYP1A2 or CYP2A6 or CYP2U1 or CYP2C19 or CYP1B1 or CYP3A4 or CYP4X1 or CYP2E1 or CYP2S1 or CYP2G1P | -
R08348_cytosol | Didemethylcitalopram + H2O + Oxygen -> Citalopram aldehyde + Ammonia + Hydrogen peroxide | cytosol | 1.4.3.4 | MAOB or MAOA | -
R08281_cytosol | Aldophosphamide + NADH + H+ -> Alcophosphamide + NAD+ | cytosol | 1.1.1.1 | ADH6 or ADH1B or ADH5 or ADH4 | -
R08281_nucleus | Aldophosphamide + NADH + H+ -> Alcophosphamide + NAD+ | nucleus | 1.1.1.1 | ADH1B or ADH4 | -
R08281_extracellular | Aldophosphamide + NADH + H+ -> Alcophosphamide + NAD+ | extracellular space | 1.1.1.1 | ADH6 | -
R08263_cytosol | Morphine + UDP-glucuronate -> Morphine-6-glucuronide + UDP | cytosol | 2.4.1.17 | UGT2B11 or UGT1A8 or UGT1A4 | -
R08266_cytosol | Tamoxifen + Oxygen + NADPH + H+ -> Tamoxifen N-oxide + NADP+ + H2O | cytosol | 1.14.13.8 | FMO2 or FMO6P or FMO5 or FMO3 | -
R08266_endoplasmic reticulum | Tamoxifen + Oxygen + NADPH + H+ -> Tamoxifen N-oxide + NADP+ + H2O | endoplasmic reticulum | 1.14.13.8 | FMO2 or FMO5 or FMO4 or FMO3 | -
R08264_cytosol | 1.5 Codeine + [Reduced NADPH---hemoprotein reductase] + 1.5 Oxygen -> 1.5 Norcodeine + 1.5 Formaldehyde + [Oxidized NADPH---hemoprotein reductase] + 1.5 H2O | cytosol | 1.14.13.32 | CYP2J2 or CYP3A4 | -
R03697_cytosol | 1.5 Morphine + [Oxidized NADPH---hemoprotein reductase] + 1.5 Formaldehyde + 1.5 H2O -> 1.5 Codeine + [Reduced NADPH---hemoprotein reductase] + 1.5 Oxygen | cytosol | 1.14.14.1 | POR or CYP2B6 or CYP2C9 or CYP1A2 or CYP2A6 or CYP2U1 or CYP2C19 or CYP1B1 or CYP3A4 or CYP4X1 or CYP2E1 or CYP2S1 or CYP2G1P | -
R08261_cytosol | UDP-glucuronate + Codeine -> UDP + Codeine-6-glucuronide | cytosol | 2.4.1.17 | UGT2B11 or UGT1A8 or UGT1A4 | -

Genes: UGT2B11, UGT1A8, UGT1A4, POR, CYP2B6, CYP2C9, CYP2G1P, CYP1A2, CYP2A6, CYP2U1, CYP2C19, CYP1B1, CYP3A4, CYP4X1, CYP2E1, CYP2S1, CYP2J2, AOX2, AOX1, ADH6, ADH1B, ADH5, ADH4, MAOB, MAOA, GSTM5, GSTA4, GSTZ1, GSTP1, GSTK1, GSTT1, MGST3, PTGDS, GSTM3, GSTM2, GSTM1, MGST1, GSTT2, HPGDS, GSTA5, GSTO2, GSTA3, GSTA1, GSTT4, MGST2, GSTA2, ALDH3B1, FMO2, FMO6P, FMO5, FMO3, FMO4

Subsystem: Drug metabolism - cytochrome P450